One subsystem of Results_151012_glucose_0.25_iMM904_NADcorrected_1127_FTHFLm_g_m_n_c (tlawrence3/Tasmanian-Devil), a genome-scale metabolic model of Saccharomyces cerevisiae S288C: 6 reactions and 5 genes.
The model file names no subsystems; reactions are grouped by the subsystem or pathway that their identifiers have in BiGG, VMH, KEGG or MetaCyc, so a group may be only a fragment of its pathway.

1. Acyl carrier protein synthase  mitochondrial, EC 3, 3.6.1.-
   Coenzyme_A -> Pantetheine 4 phosphate + Adenosine 3 5 bisphosphate  (mitochondrion)
   Genes: PPT2 [YPL148C]

2. 2 dehydropantoate 2 reductase  mitochondrial, EC 1.1.1.169
   2_Dehydropantoate -> R Pantoate  (mitochondrion)
   Genes: ILV5 [YLR355C]

3. Poylamine oxidase, EC 1.5.3.16
   N1_Acetylspermine -> N1_Acetylspermidine + 3_Aminopropanal  (cytosol)
   Genes: FMS1 [YMR020W]

4. Polyamine oxidase
   N1_Acetylspermidine -> 3_Aminopropanal + N_Acetylputrescine  (cytosol)
   Genes: FMS1 [YMR020W]

5. Aldehyde dehydrogenase  3 aminopropanal  NAD, EC 1.2.1, 1.2.1.19, 1.2.1.3
   3_Aminopropanal -> beta_Alanine  (cytosol)
   Genes: ALD2 [YMR170C] or ALD3 [YMR169C]

6. Poylamine oxidase, EC 1.5.3.16, 1.5.3.17
   Spermine -> 3_Aminopropanal + Spermidine  (cytosol)
   Genes: FMS1 [YMR020W]

Subsystem: Pantothenate and CoA biosynthesis